# Ubiquinone and other terpenoid-quinone biosynthesis - Synechococcus sp. RCC307
KEGG pathway syr00130
Organism: Synechococcus sp. RCC307 (Prokaryotes > Bacteria > Cyanobacteriota > Synechococcus)
The steps and any description are KEGG's general ones. This genome's genes are matched to them by orthology.
Class: Metabolism > Metabolism of cofactors and vitamins

Ubiquinone (UQ), also called coenzyme Q, and plastoquinone (PQ) are electron carriers in oxidative phosphorylation and photosynthesis, respectively. The quinoid nucleus of ubiquinone is derived from the shikimate pathway; 4-hydroxybenzoate is directly formed from chorismate in bacteria, while it can be formed from either chorismate or tyrosine in yeast. The following biosynthesis of terpenoid moiety involves reactions of prenylation, decarboxylation, and three hydroxylations alternating with three methylations. The order of these reactions are somewhat different between bacteria and yeast. Phylloquinone (vitamin K1), menaquinone (vitamin K2), and tocopherol (vitamin E) are fat-soluble vitamins. Phylloquinone is a compound present in all photosynthetic plants serving as a cofactor for photosystem I-mediated electron transport. Menaquinone is an obligatory component of the electron-transfer pathway in bacteria.

## Phylloquinone biosynthesis, chorismate (+ phytyl-PP) => phylloquinol (module M00932, partly present)
(1) Chorismate <=> Isochorismate (R01717, EC 5.4.4.2). Catalysed by menaquinone-specific isochorismate synthase: menF (SynRCC307_2252).
(2) Isochorismate => 2-Succinyl-5-enolpyruvyl-6-hydroxy-3-cyclohexene-1-carboxylate. Isochorismate + 2-Oxoglutarate <=> 2-Succinyl-5-enolpyruvyl-6-hydroxy-3-cyclohexene-1-carboxylate + CO2 (R08165, EC 2.2.1.9). Catalysed by 2-succinyl-5-enolpyruvyl-6-hydroxy-3-cyclohexene-1-carboxylate synthase: menD (SynRCC307_1140).
(3) 2-Succinyl-5-enolpyruvyl-6-hydroxy-3-cyclohexene-1-carboxylate => (1R,6R)-6-Hydroxy-2-succinylcyclohexa-2,4-diene-1-carboxylate. Reaction R08166. No gene is listed for this step.
(4) (1R,6R)-6-Hydroxy-2-succinylcyclohexa-2,4-diene-1-carboxylate => 2-Succinylbenzoate. 2-Succinylbenzoate + H2O <=> (1R,6R)-6-Hydroxy-2-succinylcyclohexa-2,4-diene-1-carboxylate (R04031, EC 4.2.1.113). Catalysed by o-succinylbenzoate synthase: menC (SynRCC307_2254).
(5) 2-Succinylbenzoate => 2-Succinylbenzoyl-CoA. ATP + 2-Succinylbenzoate + CoA <=> AMP + Diphosphate + 2-Succinylbenzoyl-CoA (R04030, EC 6.2.1.26). Catalysed by o-succinylbenzoate---CoA ligase: menE (SynRCC307_2255).
(6) 2-Succinylbenzoyl-CoA <=> 1,4-Dihydroxy-2-naphthoyl-CoA. 2-Succinylbenzoyl-CoA <=> 1,4-Dihydroxy-2-naphthoyl-CoA + H2O (R07263, EC 4.1.3.36). Catalysed by naphthoate synthase: menB (SynRCC307_1141).
(7) 1,4-Dihydroxy-2-naphthoyl-CoA => 1,4-Dihydroxy-2-naphthoate. 1,4-Dihydroxy-2-naphthoyl-CoA + H2O <=> 1,4-Dihydroxy-2-naphthoate + CoA (R07262, EC 3.1.2.28). Catalysed by 1,4-dihydroxy-2-naphthoyl-CoA hydrolase: SynRCC307_2256.
(8) 1,4-Dihydroxy-2-naphthoate => 2-Carboxy-1,4-naphthoquinone. Reaction R12254. No gene is listed for this step.
(9) 2-Carboxy-1,4-naphthoquinone + Phytyl diphosphate => 2-Phytyl-1,4-naphthoquinone. Phytyl diphosphate + 2-Carboxy-1,4-naphthoquinone <=> 2-Phytyl-1,4-naphthoquinone + Diphosphate + CO2 (R12255, EC 2.5.1.130). Catalysed by 2-carboxy-1,4-naphthoquinone phytyltransferase: menA (SynRCC307_2253).
(10) 2-Phytyl-1,4-naphthoquinone => Demethylphylloquinol. 2-Phytyl-1,4-naphthoquinone + NADPH + H+ <=> Demethylphylloquinol + NADP+ (R11061, EC 1.6.5.12). Catalysed by demethylphylloquinone reductase: ndh (SynRCC307_0389).
(11) Demethylphylloquinol => Phylloquinol. Demethylphylloquinol + S-Adenosyl-L-methionine <=> Phylloquinol + S-Adenosyl-L-homocysteine (R04994, EC 2.1.1.329). Catalysed by demethylphylloquinol methyltransferase: ubiE (SynRCC307_0581).

## Further reactions
* 2-Methyl-6-phytylquinol => 2,3-Dimethyl-5-phytylquinol. 2-Methyl-6-phytylquinol + S-Adenosyl-L-methionine <=> 2,3-Dimethyl-5-phytylquinol + S-Adenosyl-L-homocysteine (R07501, EC 2.1.1.295). Catalysed by MPBQ/MSBQ methyltransferase: SynRCC307_2173.
* 6-Geranylgeranyl-2-methylbenzene-1,4-diol => 6-Geranylgeranyl-2,3-dimethylbenzene-1,4-diol. S-Adenosyl-L-methionine + 6-Geranylgeranyl-2-methylbenzene-1,4-diol <=> S-Adenosyl-L-homocysteine + 6-Geranylgeranyl-2,3-dimethylbenzene-1,4-diol (R10710, EC 2.1.1.295). Catalysed by MPBQ/MSBQ methyltransferase: SynRCC307_2173.
* 4-Hydroxybenzoate + all-trans-Polyprenyl diphosphate => 4-Hydroxy-3-polyprenylbenzoate. all-trans-Polyprenyl diphosphate + 4-Hydroxybenzoate <=> 4-Hydroxy-3-polyprenylbenzoate + Diphosphate (R05000, EC 2.5.1.39). Catalysed by 4-hydroxybenzoate polyprenyltransferase: ubiA (SynRCC307_0686).
* Chorismate <=> 4-Hydroxybenzoate. 4-Hydroxybenzoate + Pyruvate <=> Chorismate (R01302, EC 4.1.3.40). Catalysed by chorismate lyase: SynRCC307_2401.
* 4-Hydroxy-3-polyprenylbenzoate => 2-Polyprenylphenol. 2-Polyprenylphenol + CO2 <=> 4-Hydroxy-3-polyprenylbenzoate (R04985, EC 4.1.1.98). Catalysed by 4-hydroxy-3-polyprenylbenzoate decarboxylase: ubiD (SynRCC307_1154); flavin prenyltransferase: SynRCC307_1479.
* 2-Polyprenyl-6-methoxyphenol => 2-Methoxy-6-all-trans-polyprenyl-1,4-benzoquinol. 2-Polyprenyl-6-methoxyphenol + Oxygen <=> 2-Methoxy-6-all-trans-polyprenyl-1,4-benzoquinol + H2O (R12658, EC 1.14.13.-). Catalysed by 2-octaprenyl-6-methoxyphenol hydroxylase: ubiH (SynRCC307_0968).
* 2-Methyl-6-solanyl-1,4-benzoquinol => Plastoquinol-9. S-Adenosyl-L-methionine + 2-Methyl-6-solanyl-1,4-benzoquinol <=> S-Adenosyl-L-homocysteine + Plastoquinol-9 (R10709, EC 2.1.1.295). Catalysed by MPBQ/MSBQ methyltransferase: SynRCC307_2173.
* 2-Polyprenyl-6-methoxyphenol + Oxygen <=> 2-Polyprenyl-6-methoxy-1,4-benzoquinone + H2O (R08773, EC 1.14.13.-). Catalysed by 2-octaprenyl-6-methoxyphenol hydroxylase: ubiH.
